GCA_002925905.1 (dienerlab/2026_strain_course): autoinducer AI-2 biosynthesis II (Vibrio)
Organism: an organism or community that the file does not name
6 reactions and 2 genes.

1. S-Adenosyl-L-homocysteine homocysteinylribohydrolase (rxn00143_c0), EC 3.2.2.9
   H2O + S-Adenosyl-homocysteine ⇌ Adenine + S-Ribosylhomocysteine  (cytosol)
   Genes: PRDB01000001_1_1141
   KEGG R00194; MetaNetX MNXR95625

2. Methylthioadenosine methylthioribohydrolase (rxn01021_c0), EC 3.2.2.9
   H2O + 5-Methylthioadenosine ⇌ Adenine + 5-Methylthio-D-ribose  (cytosol)
   Genes: PRDB01000001_1_1141
   KEGG R01401; MetaNetX MNXR101744

3. 5'-deoxyadenosine nuclosidase (rxn08013_c0), EC 3.2.2.9
   H2O + 5'-Deoxyadenosine ⇌ Adenine + 5'-deoxyribose  (cytosol)
   Genes: PRDB01000001_1_1141
   MetaNetX MNXR95069

4. 5'-deoxyadenosine nuclosidase (rxn13649_c0), EC 3.2.2.9
   H2O + 5'-Deoxyadenosine ⇌ Adenine + 5-Deoxy-D-ribose  (cytosol)
   Genes: PRDB01000001_1_1141
   MetaNetX MNXR95069

5. S-(5-deoxy-D-ribos-5-yl)-L-homocysteine homocysteine-lyase (rxn00955_c0), EC 4.4.1.21
   H2O + S-Ribosylhomocysteine ⇌ Homocysteine + D-Ribose  (cytosol)
   Genes: PRDB01000005_1_43

6. S-ribosylhomocysteine lyase (rxn05958_c0), EC 4.4.1.21
   S-Ribosylhomocysteine ⇌ Homocysteine + 4-5-dihydroxy-2-3-pentanedione  (cytosol)
   Genes: PRDB01000005_1_43
   KEGG R01291; MetaNetX MNXR104026